One subsystem of AGORA2 Escherichia coli P0301867 1, a genome-scale metabolic model of Escherichia coli P0301867 1, version 2.01: 4 reactions and 4 genes.

1. Carnityl-CoA dehydratse, EC 4.2.1.149
   L-Carnitinyl-CoA <-> crotonobetainyl-CoA + H2O  (cytosol)
   Genes: ECP03018671_RS01450
   MetaNetX MNXR20191

2. 2,3-dihydroxybenzoate adenylate synthase, EC 2.7.7.58
   2,3-Dihydroxybenzoate + ATP + H+ -> (2,3-Dihydroxybenzoyl)adenylate + Diphosphate  (cytosol)
   Genes: ECP03018671_RS04705
   MetaNetX MNXR1543

3. NADPH protein-disulfide oxidoreductase
   NADP+ + Protein dithiol <-> H+ + NADPH + Protein disulfide  (cytosol)
   Genes: ECP03018671_RS25730
   MetaNetX MNXR7442

4. Peptide-methionine thioredoxin-disulfide S-oxidoreductase
   H2O + Peptide-L-methionine + Oxidized thioredoxin <-> Peptide-L-methionine (R)-S-oxide + Reduced thioredoxin  (cytosol)
   Genes: ECP03018671_RS11330
   MetaNetX MNXR85179

Genes: ECP03018671_RS01450, ECP03018671_RS04705, ECP03018671_RS25730, ECP03018671_RS11330

Subsystem: Others